One subsystem of Path2Models BMID000000141024, a genome-scale metabolic model of Streptococcus pneumoniae (strain Taiwan19F-14): 17 reactions and 26 genes.
The model assigns no subsystems; reactions are grouped by the KEGG pathway of their KEGG reaction, so a group may be only a fragment of its pathway. Arrows are two-way because the pipeline did not curate directions.

reaction | equation | compartment | EC | gene rule | PMID
UDP-N-acetylmuramoyl-L-alanyl-D-glutamyl-meso-2,6-diaminoheptanedioate:D-alanyl-D-alanine ligase(ADP-forming) | H(+) + UDP-N-acetylmuramoyl-L-alanyl-D-glutamyl-6-carboxy-L-lysyl-D-alanyl-D-alanine + ADP + phosphate <=> UDP-N-acetylmuramoyl-L-alanyl-D-gamma-glutamyl-meso-2,6-diaminoheptanedioate(4-) + ATP + D-alanyl-D-alanine | intracellular | 6.3.2.10, 6.3.2.15 | SPT_1609 or MetaCyc_GI07_1570_MONOMER | -
D-alanine:D-alanine ligase (ADP-forming) | H(+) + D-alanyl-D-alanine + ADP + phosphate <=> 2 D-alanine zwitterion + ATP | intracellular | 6.3.2.4 | SPT_1610 or MetaCyc_GI07_1571_MONOMER | -
UDP-N-acetylmuramoyl-L-alanyl-D-glutamyl-L-lysine:alanyl-D-alanine ligase (ADP-forming) | H(+) + ADP + UDP-N-acetyl-alpha-D-muramoyl-L-alanyl-gamma-D-glutamyl-L-lysyl-D-alanyl-D-alanine + phosphate <=> ATP + D-alanyl-D-alanine + UDP-N-acetylmuramoyl-L-alanyl-D-gamma-glutamyl-L-lysine(3-) | intracellular | 6.3.2.10 | SPT_1609 | -
UDP-N-acetylmuramoyl-L-alanyl-D-glutamate:L-lysine gamma-ligase (ADP-forming) | H(+) + ADP + UDP-N-acetylmuramoyl-L-alanyl-D-gamma-glutamyl-L-lysine(3-) + phosphate <=> ATP + L-lysinium(1+) + UDP-N-acetylmuramoyl-L-alanyl-D-glutamate(4-) | intracellular | 6.3.2.7 | SPT_1468 or MetaCyc_GI07_1429_MONOMER | -
UDP-N-acetylmuramoyl-L-alanyl-D-glutamate:(L)-meso-2,6-diaminoheptanedioate gamma-ligase (ADP-forming) | H(+) + UDP-N-acetylmuramoyl-L-alanyl-D-gamma-glutamyl-meso-2,6-diaminoheptanedioate(4-) + ADP + phosphate <=> ATP + meso-2,6-diaminopimelic acid dizwitterion + UDP-N-acetylmuramoyl-L-alanyl-D-glutamate(4-) | intracellular | 6.3.2.13 | SPT_1527 or MetaCyc_GI07_1429_MONOMER | -
UDP-N-acetylmuramoyl-L-alanine:D-glutamate ligase(ADP-forming) | H(+) + ADP + phosphate + UDP-N-acetylmuramoyl-L-alanyl-D-glutamate(4-) <=> UDP-N-acetylmuramoyl-L-alaninate(3-) + ATP + D-glutamate | intracellular | 6.3.2.9 | SPT_0710 or MetaCyc_GI07_701_MONOMER | -
UDP-N-acetylmuramate:L-alanine ligase (ADP-forming) | H(+) + UDP-N-acetylmuramoyl-L-alaninate(3-) + ADP + phosphate <=> ATP + L-alanine zwitterion + UDP-N-acetyl-alpha-D-muramate | intracellular | 6.3.2.8 | SPT_1459 or MetaCyc_GI07_633_MONOMER or MetaCyc_GI07_1421_MONOMER | -
UDP-N-acetylmuramate:NADP+ oxidoreductase | H(+) + NADH(2-) + UDP-N-acetyl-3-O-(1-carboxylatovinyl)-alpha-D-glucosamine <=> UDP-N-acetyl-alpha-D-muramate + NAD(+) | intracellular | 1.1.1.158 | SPT_0885 | -
UDP-N-acetylmuramate:NADP+ oxidoreductase | H(+) + UDP-N-acetyl-3-O-(1-carboxylatovinyl)-alpha-D-glucosamine + NADPH <=> NADP(+) + UDP-N-acetyl-alpha-D-muramate | intracellular | 1.1.1.158 | SPT_0885 or MetaCyc_GI07_864_MONOMER | -
undecaprenyl-diphosphate phosphohydrolase | H2O + Undecaprenyl diphosphate <=> H(+) + ditrans,octacis-undecaprenyl phosphate + phosphate | intracellular | 3.6.1.27 | SPT_0495 or MetaCyc_GI07_491_MONOMER | -
UDPMurAc(oyl-L-Ala-D-gamma-Glu-L-Lys-D-Ala-D-Ala):undecaprenyl-phosphate phospho-N-acetylmuramoyl-pentapeptide-transferase | undecaprenyldiphosphonato-N-acetylmuramoyl-L-alanyl-D-gamma-glutamyl-L-lysyl-D-alanyl-D-alanine + UMP(2-) <=> UDP-N-acetyl-alpha-D-muramoyl-L-alanyl-gamma-D-glutamyl-L-lysyl-D-alanyl-D-alanine + ditrans,octacis-undecaprenyl phosphate | intracellular | 2.7.8.13 | SPT_0387 | -
UDP-N-acetylmuramoyl-L-alanyl-gamma-D-glutamyl-meso-2,6-diaminopimeloyl-D-alanyl-D-alanine:undecaprenyl-phosphate phospho-N-acetylmuramoyl-pentapeptide-transferase | UDP-N-acetylmuramoyl-L-alanyl-D-glutamyl-6-carboxy-L-lysyl-D-alanyl-D-alanine + ditrans,octacis-undecaprenyl phosphate <=> N-acetylmuramoyl-L-alanyl-D-glutamyl-meso-2,6-diaminopimelyl-D-alanyl-D-alanine-diphosphoundecaprenol + UMP(2-) | intracellular | 2.7.8.13 | SPT_0387 or MetaCyc_GI07_382_MONOMER | -
UDP-N-acetyl-D-glucosamine:undecaprenyl-diphospho-N-acetylmuramoyl-L-alanyl-gamma-D-glutamyl-meso-2,6-diaminopimeloyl-D-alanyl-D-alanine 4-beta-N-acetylglucosaminlytransferase | H(+) + N-acetylmuramoyl-L-alanyl-D-glutamyl-meso-2,6-diaminopimelyl-D-alanyl-D-alanine-diphosphoundecaprenyl-N-acetylglucosamine + UDP <=> N-acetylmuramoyl-L-alanyl-D-glutamyl-meso-2,6-diaminopimelyl-D-alanyl-D-alanine-diphosphoundecaprenol + UDP-N-acetyl-alpha-D-glucosamine(2-) | intracellular | 2.4.1.227 | SPT_0711 or MetaCyc_GI07_702_MONOMER | -
Phosphoenolpyruvate:UDP-N-acetyl-D-glucosamine 1-carboxyvinyl-transferase | UDP-N-acetyl-alpha-D-glucosamine(2-) + phosphoenolpyruvate <=> UDP-N-acetyl-3-O-(1-carboxylatovinyl)-alpha-D-glucosamine + phosphate | intracellular | 2.5.1.7 | SPT_1127 or SPT_1945 or MetaCyc_GI07_1097_MONOMER or MetaCyc_GI07_1891_MONOMER | -
UDP-N-acetyl-D-glucosamine:N-acetyl-alpha-D-muramyl(oyl-L-Ala-gamma-D-Glu-L-Lys-D-Ala-D-Ala)-diphosphoundecaprenol 4-beta-N-acetylglucosaminlytransferase | H(+) + undecaprenyldiphosphonato-N-acetyl-(N-acetylglucosaminyl)muramoyl-L-alanyl-gamma-D-glutamyl-L-lysyl-D-alanyl-D-alanine + UDP <=> undecaprenyldiphosphonato-N-acetylmuramoyl-L-alanyl-D-gamma-glutamyl-L-lysyl-D-alanyl-D-alanine + UDP-N-acetyl-alpha-D-glucosamine(2-) | intracellular | 2.4.1.227 | SPT_0711 or MetaCyc_GI07_702_MONOMER | -
L-alanyl-tRNA:undecaprenyl-diphospho-N-acetylmuramoyl-(N-acetylglucosamine)-L-alanyl-gamma-D-glutamyl-L-lysyl-(L-alanyl)-D-alanyl-D-alanine alanyltransferase | Undecaprenyl-diphospho-N-acetylmuramoyl-(N-acetylglucosamine)-L-alanyl-gamma-D-glutamyl-L-lysyl-(L-alanyl-L-alanyl)-D-alanyl-D-alanine + tRNA(Ala) <=> Undecaprenyl-diphospho-N-acetylmuramoyl-(N-acetylglucosamine)-L-alanyl-gamma-D-glutamyl-L-lysyl-(L-alanyl)-D-alanyl-D-alanine + Ala-tRNA(Ala) | intracellular | 2.3.2.- | SPT_0641 | -
L-alanyl-tRNA:undecaprenyl-diphospho-N-acetylmuramoyl-(N-acetylglucosamine)-L-alanyl-gamma-D-glutamyl-L-lysyl-D-alanyl-D-alanine N6-alanyltransferase | undecaprenyldiphosphonato-N-acetyl-(N-acetylglucosaminyl)muramoyl-L-alanyl-gamma-D-glutamyl-L-lysyl-D-alanyl-D-alanine + Ala-tRNA(Ala) <=> Undecaprenyl-diphospho-N-acetylmuramoyl-(N-acetylglucosamine)-L-alanyl-gamma-D-glutamyl-L-lysyl-(L-alanyl)-D-alanyl-D-alanine + tRNA(Ala) | intracellular | 2.3.2.10 | SPT_0640 | -

Subsystem: Peptidoglycan biosynthesis